One subsystem of Oribacterium_2 (cgj-tang/MAMBO_MCMC_run), a genome-scale metabolic model of an organism or community that the file does not name: 3 reactions and 1 gene.
The model file names no subsystems; reactions are grouped by the subsystem or pathway that their identifiers have in BiGG, VMH, KEGG or MetaCyc, so a group may be only a fragment of its pathway.

1. sn-Glycerol-3-phosphate:NADP+ 2-oxidoreductase, EC 1.1.1.94
   NADP + Glycerol-3-phosphate <=> NADPH + H+ + Glycerone-phosphate  (cytosol_0)
   Genes: kb|g.2629.peg.160

2. sn-Glycerol-3-phosphate:NAD+ 2-oxidoreductase, EC 1.1.1.8, 1.1.1.94
   NAD + Glycerol-3-phosphate <=> NADH + H+ + Glycerone-phosphate  (cytosol_0)
   Genes: kb|g.2629.peg.160

3. CDPglycerol phosphoglycerohydrolase, EC 3.6.1.16
   CMP + Glycerol-3-phosphate => H2O + CDPglycerol  (cytosol_0)
   Genes: unknown gene

Subsystem: Glycerophospholipid metabolism